Escherichia coli SE11 (cgj-tang/MAMBO_MCMC_run): Oxidative Phosphorylation
Organism: Escherichia coli SE11
32 reactions and 84 genes.
The model file names no subsystems; reactions are grouped by the subsystem or pathway that their identifiers have in BiGG, VMH, KEGG or MetaCyc, so a group may be only a fragment of its pathway.

1. Cytochrome Cbb3 oxidase (Ubiquinol) (CCOuq), EC 1.10.3.10
   4 H+ [cytosol] + 0.5 O2 [cytosol] + Ubiquinol-8 [cytosol] -> H2O [cytosol] + 4 H+ [extracellular] + Ubiquinone-8 [cytosol]

2. gamma-butyrobetainyl-CoA: carnitine CoA transferase (CRNBTCT), EC 2.8.3.21
   gamma-butyrobetainyl-CoA + L-Carnitine <-> L-Carnitinyl-CoA + gamma-butyrobetaine  (cytosol)

3. crotonobetainyl-CoA: carnitine CoA transferase (CRNCBCT), EC 2.8.3.21
   L-Carnitine + crotonobetainyl-CoA <-> L-Carnitinyl-CoA + crotonobetaine  (cytosol)
   Genes: 6666666.59080.peg.160

4. Carnityl-CoA dehydratse (CRNCDH), EC 4.2.1.149
   L-Carnitinyl-CoA <-> crotonobetainyl-CoA + H2O  (cytosol)
   Genes: 6666666.59080.peg.158

5. cytochrome oxidase bd (ubiquinol-8: 2 protons) (CYTBD), EC 1.10.3.14
   2 H+ [cytosol] + 0.5 O2 [cytosol] + Ubiquinol-8 [cytosol] -> H2O [cytosol] + 2 H+ [extracellular] + Ubiquinone-8 [cytosol]
   Genes: 6666666.59080.peg.591 or 6666666.59080.peg.589 or 6666666.59080.peg.592 or ((6666666.59080.peg.937 or 6666666.59080.peg.1185) and (6666666.59080.peg.1186 or 6666666.59080.peg.938)) or 6666666.59080.peg.925 or (6666666.59080.peg.1088 and 6666666.59080.peg.1087) or 6666666.59080.peg.590

6. formate dehydrogenase (quinone-8: 2 protons) (FDH2), EC 1.1.5.6
   Formate [cytosol] + 3 H+ [cytosol] + Ubiquinone-8 [cytosol] -> CO2 [cytosol] + 2 H+ [extracellular] + Ubiquinol-8 [cytosol]
   Genes: (6666666.59080.peg.1719 or 6666666.59080.peg.1720) and (6666666.59080.peg.4611 or 6666666.59080.peg.4613 or 6666666.59080.peg.4612) and (6666666.59080.peg.4410 or 6666666.59080.peg.4409) and (6666666.59080.peg.4408 or 6666666.59080.peg.1721) and 6666666.59080.peg.4407 and 6666666.59080.peg.1722

7. glycerol-3-phosphate dehydrogenase (ubiquinone-8) (G3PD5), EC 1.1.99.5
   Glycerol 3-phosphate + Ubiquinone-8 -> Dihydroxyacetone phosphate + Ubiquinol-8  (cytosol)
   Genes: (6666666.59080.peg.2694 and 6666666.59080.peg.2693) or 6666666.59080.peg.3913

8. Glucose dehydrogenase (ubiquinone-8 as acceptor) (GLCDe)
   D-glucose [extracellular] + H2O [extracellular] + Ubiquinone-8 [cytosol] -> D-gluconate [extracellular] + H+ [extracellular] + Ubiquinol-8 [cytosol]
   Genes: 6666666.59080.peg.246 or 6666666.59080.peg.1039

9. hydrogenase (ubiquinone-8: 2 protons) (HYD1), EC 1.12.99.6
   Hydrogen [cytosol] + 2 H+ [cytosol] + Ubiquinone-8 [cytosol] -> 2 H+ [extracellular] + Ubiquinol-8 [cytosol]
   Genes: ((6666666.59080.peg.1180 or 6666666.59080.peg.3498) and (6666666.59080.peg.3501 or 6666666.59080.peg.1179)) or ((6666666.59080.peg.937 or 6666666.59080.peg.1185) and 6666666.59080.peg.1181 and 6666666.59080.peg.3174 and 6666666.59080.peg.3173 and 6666666.59080.peg.3173 and 6666666.59080.peg.3175 and 6666666.59080.peg.3172 and 6666666.59080.peg.3173 and 6666666.59080.peg.3177 and (6666666.59080.peg.3176 or 6666666.59080.peg.2967))

10. D-lactate dehydrogenase (LDH_D2), EC 1.1.2.4
   (R)-lactate + Ubiquinone-8 -> pyruvate + Ubiquinol-8  (cytosol)
   Genes: 6666666.59080.peg.1620 or 6666666.59080.peg.2586

11. pyruvate oxidase (POX), EC 1.2.2.2
   H2O + pyruvate + Ubiquinone-8 -> acetate + CO2 + Ubiquinol-8  (cytosol)
   Genes: 6666666.59080.peg.1073

12. L-Lactate dehydrogenase (ubiquinone) (L_LACD2), EC 1.1.2.3
   (S)-lactate + Ubiquinone-8 -> pyruvate + Ubiquinol-8  (cytosol)
   Genes: 6666666.59080.peg.4116

13. NADH dehydrogenase (ubiquinone-8 ) (NADH5), EC 1.6.5.3
   H+ + NADH + Ubiquinone-8 -> NAD+ + Ubiquinol-8  (cytosol)
   Genes: 6666666.59080.peg.1322

14. Nitrate reductase (Ubiquinol-8) (NO3R1), EC 1.7.99.4
   2 H+ [cytosol] + Nitrate [cytosol] + Ubiquinol-8 [cytosol] -> H2O [cytosol] + 2 H+ [extracellular] + Nitrite [cytosol] + Ubiquinone-8 [cytosol]
   Genes: ((6666666.59080.peg.1427 or 6666666.59080.peg.1714) and (6666666.59080.peg.1430 or 6666666.59080.peg.1711) and (6666666.59080.peg.1713 or 6666666.59080.peg.1428) and (6666666.59080.peg.1429 or 6666666.59080.peg.1712)) or 6666666.59080.peg.2663 or (6666666.59080.peg.2659 and 6666666.59080.peg.2662 and 6666666.59080.peg.2661 and 6666666.59080.peg.2660)

15. nitrite Reductase (NADH) (NTRIR2x), EC 1.7.1.15
   5 H+ + 3 NADH + Nitrite -> 2 H2O + 3 NAD+ + Ammonium  (cytosol)
   Genes: 6666666.59080.peg.3848 and 6666666.59080.peg.3847

16. succinate dehyrdogenase (SUCD4), EC 1.3.99.1
   FADH2 + Ubiquinone-8 <-> FAD + Ubiquinol-8  (cytosol)
   Genes: ((6666666.59080.peg.4694 or 6666666.59080.peg.928) and (6666666.59080.peg.927 or 6666666.59080.peg.4743 or 6666666.59080.peg.4695)) or 6666666.59080.peg.925 or 6666666.59080.peg.926

17. NAD(P) transhydrogenase (THD2), EC 1.6.1.1
   2 H+ [extracellular] + NADH [cytosol] + NADP+ [cytosol] -> 2 H+ [cytosol] + NAD+ [cytosol] + NADPH [cytosol]
   Genes: (6666666.59080.peg.1889 and 6666666.59080.peg.1890) or 6666666.59080.peg.4486

18. Dimethyl sulfoxide reductase (Menaquinol 8) (DMSOR1), EC 1.8.5.3
   Dimethyl sulfoxide + Menaquinol 8 -> Dimethyl sulfide + H2O + Menaquinone 8  (cytosol)
   Genes: (6666666.59080.peg.1097 or 6666666.59080.peg.1876) and (6666666.59080.peg.1875 or 6666666.59080.peg.1874 or 6666666.59080.peg.1096) and (6666666.59080.peg.1877 or 6666666.59080.peg.1098)

19. glycerol-3-phosphate dehydrogenase (menaquinone-8) (G3PD6), EC 1.1.99.5
   Glycerol 3-phosphate + Menaquinone 8 -> Dihydroxyacetone phosphate + Menaquinol 8  (cytosol)
   Genes: (6666666.59080.peg.2694 and 6666666.59080.peg.2693) or 6666666.59080.peg.3913

20. Nitrate reductase (Menaquinol-8) (NO3R2), EC 1.7.99.4
   2 H+ [cytosol] + Menaquinol 8 [cytosol] + Nitrate [cytosol] -> H2O [cytosol] + 2 H+ [extracellular] + Menaquinone 8 [cytosol] + Nitrite [cytosol]
   Genes: ((6666666.59080.peg.1427 or 6666666.59080.peg.1714) and (6666666.59080.peg.1430 or 6666666.59080.peg.1711) and (6666666.59080.peg.1713 or 6666666.59080.peg.1428) and (6666666.59080.peg.1429 or 6666666.59080.peg.1712)) or 6666666.59080.peg.2663 or 6666666.59080.peg.3847

21. L-Lactate dehydrogenase (menaquinone) (L_LACD3), EC 1.1.2.3
   (S)-lactate + Menaquinone 8 -> Menaquinol 8 + pyruvate  (cytosol)
   Genes: 6666666.59080.peg.4116

22. Trimethylamine N-oxide reductase (menaquinol 8) (TMAOR1), EC 1.6.6.9
   H+ + Menaquinol 8 + Trimethylamine N-oxide -> H2O + Menaquinone 8 + trimethylamine  (cytosol)
   Genes: (6666666.59080.peg.1097 or 6666666.59080.peg.1876) and (6666666.59080.peg.1875 or 6666666.59080.peg.1874 or 6666666.59080.peg.1096) and (6666666.59080.peg.1877 or 6666666.59080.peg.1098)

23. NADH dehydrogenase (menaquinone-8 & 0 protons) (NADH10), EC 1.6.5.3
   H+ + Menaquinone 8 + NADH -> Menaquinol 8 + NAD+  (cytosol)
   Genes: 6666666.59080.peg.1322

24. Trimethylamine N-oxide reductase menaquinol 8 (extracellular) (TMAOR1e), EC 1.6.6.9
   H+ [extracellular] + Menaquinol 8 [cytosol] + Trimethylamine N-oxide [extracellular] <-> H2O [extracellular] + Menaquinone 8 [cytosol] + trimethylamine [extracellular]
   Genes: 6666666.59080.peg.1203 or 6666666.59080.peg.4054 or 6666666.59080.peg.2284 or 6666666.59080.peg.1202 or 6666666.59080.peg.2285

25. Trimethylamine N-oxide reductase demethylmenaquinol 8 (extracellular) (TMAOR2e), EC 1.6.6.9
   2-Demethylmenaquinol 8 [cytosol] + H+ [extracellular] + Trimethylamine N-oxide [extracellular] <-> 2-Demethylmenaquinone 8 [cytosol] + H2O [extracellular] + trimethylamine [extracellular]
   Genes: 6666666.59080.peg.1203 or 6666666.59080.peg.4054 or 6666666.59080.peg.2284 or 6666666.59080.peg.1202 or 6666666.59080.peg.2285

26. glycerol-3-phosphate dehydrogenase (demethylmenaquinone-8) (G3PD7), EC 1.1.99.5
   2-Demethylmenaquinone 8 + Glycerol 3-phosphate -> 2-Demethylmenaquinol 8 + Dihydroxyacetone phosphate  (cytosol)
   Genes: (6666666.59080.peg.2694 and 6666666.59080.peg.2693) or 6666666.59080.peg.3913

27. Dimethyl sulfoxide reductase (Demethylmenaquinol 8) (DMSOR2), EC 1.8.5.3
   2-Demethylmenaquinol 8 + Dimethyl sulfoxide -> 2-Demethylmenaquinone 8 + Dimethyl sulfide + H2O  (cytosol)
   Genes: (6666666.59080.peg.1097 or 6666666.59080.peg.1876) and (6666666.59080.peg.1875 or 6666666.59080.peg.1874 or 6666666.59080.peg.1096) and (6666666.59080.peg.1877 or 6666666.59080.peg.1098)

28. Hydrogenase (Demethylmenaquinone-8: 2 protons) (HYD3), EC 1.12.99.6
   2-Demethylmenaquinone 8 + Hydrogen -> 2-Demethylmenaquinol 8  (cytosol)
   Genes: (6666666.59080.peg.1180 or 6666666.59080.peg.3498) and (6666666.59080.peg.3501 or 6666666.59080.peg.1179)

29. Trimethylamine N-oxide reductase (demethylmenaquinol 8) (TMAOR2), EC 1.6.6.9
   2-Demethylmenaquinol 8 + H+ + Trimethylamine N-oxide -> 2-Demethylmenaquinone 8 + H2O + trimethylamine  (cytosol)
   Genes: (6666666.59080.peg.1097 or 6666666.59080.peg.1876) and (6666666.59080.peg.1875 or 6666666.59080.peg.1874 or 6666666.59080.peg.1096) and (6666666.59080.peg.1877 or 6666666.59080.peg.1098)

30. NADH dehydrogenase (demethylmenaquinone-8 & 0 protons) (NADH9), EC 1.6.5.3
   2-Demethylmenaquinone 8 + H+ + NADH -> 2-Demethylmenaquinol 8 + NAD+  (cytosol)
   Genes: 6666666.59080.peg.1322

31. fumarate reductase (FRD7), EC 1.3.99.1
   Fumarate + Ubiquinol-8 -> Ubiquinone-8 + Succinate  (cytosol)

32. succinate dehydrogenase (irreversible) (SUCDi), EC 1.3.5.2
   Ubiquinone-8 + Succinate -> Fumarate + Ubiquinol-8  (cytosol)
   Genes: (6666666.59080.peg.4692 and 6666666.59080.peg.4693 and 6666666.59080.peg.4694 and 6666666.59080.peg.4695) or (6666666.59080.peg.925 and 6666666.59080.peg.926 and 6666666.59080.peg.927 and 6666666.59080.peg.928)